Pathway: Nitrogen cycle - Marinobacter sp. CP1
KEGG pathway mari01310
Organism: Marinobacter sp. CP1 (Prokaryotes > Bacteria > other Gammaproteobacteria > Marinobacter)
Genes are placed on KEGG's reference pathway by orthology. The organism may not use every step.
Only part of this genome's gene assignments is listed here.
Class: Pathway map

Dissimilatory nitrate reduction, nitrate => ammonia (module M00530, complete in this genome)
1) Nitrate => Nitrite. Nitrite + Acceptor + H2O <=> Nitrate + Reduced acceptor (R00798, EC 1.7.99.-). Catalysed by nitrate reductase / nitrite oxidoreductase, alpha subunit: narZ (ACP86_05060); nitrate reductase / nitrite oxidoreductase, beta subunit: narH (ACP86_05055); assimilatory nitrate reductase catalytic subunit: ACP86_10150; nitrate reductase gamma subunit: ACP86_05045. Alternatively: Nitrate + Hydroquinone <=> Nitrite + Quinone + H2O (R09497, EC 1.7.5.1). Catalysed by nitrate reductase / nitrite oxidoreductase, alpha subunit: narZ; nitrate reductase / nitrite oxidoreductase, beta subunit: narH; nitrate reductase gamma subunit: ACP86_05045.
2) Nitrite => Ammonia. Ammonia + 3 NAD+ + 2 H2O <=> Nitrite + 3 NADH + 3 H+ (R00787, EC 1.7.1.15, 1.7.1.4). Catalysed by nitrite reductase (NADH) large subunit: ACP86_10120; nitrite reductase (NADH) small subunit: ACP86_10115; nitrite reductase [NAD(P)H] large subunit: ACP86_10125.

Further reactions
- Nitrous oxide => Nitrogen. Nitrogen + 2 Ferricytochrome c + H2O <=> Nitrous oxide + 2 Ferrocytochrome c + 2 H+ (R02804, EC 1.7.2.4). Catalysed by nitrous-oxide reductase: ACP86_05015.

Modules complete in this genome
- Dissimilatory nitrate reduction, nitrate => ammonia (M00530)
